One subsystem of Lactobacillus paracasei strain B3 (Tjmoutinho/Lactobacillus), a genome-scale metabolic model of Lacticaseibacillus paracasei: 3 reactions and 4 genes.
The model file names no subsystems; reactions are grouped by the subsystem or pathway that their identifiers have in BiGG, VMH, KEGG or MetaCyc, so a group may be only a fragment of its pathway.

1. ATP:acetate phosphotransferase, EC 2.7.2.1, 2.7.2.15
   ATP + Acetate <=> ADP + Acetylphosphate  (cytosol)
   Genes: 1597_._134_._peg_._2467 or 1597_._134_._peg_._3067

2. acetyl-CoA:phosphate acetyltransferase, EC 2.3.1.8
   Phosphate + Acetyl-CoA <=> CoA + Acetylphosphate  (cytosol)
   Genes: 1597_._134_._peg_._1341

3. L-arginine:taurine amidinotransferase, EC 2.1.4.1
   L-Arginine + Taurine <=> Ornithine + Taurocyamine  (cytosol)
   Genes: 1597_._134_._peg_._1188

Subsystem: Taurine and hypotaurine metabolism